One subsystem of iMK_draft06 (jdtibochab/sensitivityAnalysis), a genome-scale metabolic model of an organism or community that the file does not name: 6 reactions and 15 genes.
The model file names no subsystems; reactions are grouped by the subsystem or pathway that their identifiers have in BiGG, VMH, KEGG or MetaCyc, so a group may be only a fragment of its pathway.

reaction | equation | compartment | EC | gene rule | PMID
Glycine cleavage complex  lipoamide   mitochondrial | Glycine + H+ + Lipoamide C8H15NOS2 <=> CO2 + S aminomethyldihydrolipoamide | mitochondria | 1.4.4.2 | CylT004372-RA or CylT004806-RA or CylT008491-RA or CylT013785-RA | -
Glycine cleavage system  lipoamide  irreversible  mitochondrial | 5,6,7,8-Tetrahydrofolate + S aminomethyldihydrolipoamide => 5,10-Methylenetetrahydrofolate + Ammonium + Dihydrolipoamide C8H17NOS2 | mitochondria | 2.1.2.10 | CylT004614-RA or CylT006192-RA or CylT007530-RA or CylT010957-RA or CylT013787-RA | -
Glycine cleavage complex  lipoylprotein   mitochondrial | Glycine + H+ + Lipoylprotein <=> CO2 + S Aminomethyldihydrolipoylprotein | mitochondria | 1.4.4.2 | CylT004372-RA or CylT004806-RA or CylT008491-RA or CylT013785-RA | -
Glycine cleavage complex  lipoylprotein  irreversible  mitochondrial | 5,6,7,8-Tetrahydrofolate + S Aminomethyldihydrolipoylprotein => 5,10-Methylenetetrahydrofolate + Ammonium + Dihydrolipolprotein | mitochondria | 2.1.2.10 | CylT004614-RA or CylT006192-RA or CylT007530-RA or CylT010957-RA or CylT013787-RA | -
Phosphoserine transaminase | L-Glutamate + 3-Phosphohydroxypyruvate => 2-Oxoglutarate + O-Phospho-L-serine | cytosol | 2.6.1.52 | CylT005035-RA or CylT007261-RA or CylT013167-RA or CylT015471-RA | -
Sarcosine oxidase | H2O + O2 + Sarcosine => Glycine + Hydrogen peroxide + Formaldehyde | cytosol | 1.5.3.1 | CylT007730-RA or CylT029701-RA | -

Genes: CylT004372-RA, CylT004806-RA, CylT008491-RA, CylT013785-RA, CylT004614-RA, CylT006192-RA, CylT007530-RA, CylT010957-RA, CylT013787-RA, CylT005035-RA, CylT007261-RA, CylT013167-RA, CylT015471-RA, CylT007730-RA, CylT029701-RA

Subsystem: Glycine and Serine Metabolism